One subsystem of AGORA2 Staphylococcus epidermidis NIHLM053, a genome-scale metabolic model of Staphylococcus epidermidis NIHLM053, version 2.01: 4 reactions and 7 genes.

1. Oxaloacetate Decarboxylase, EC 1.1.1.38, 1.1.1.40, 4.1.1.-, 4.1.1.3
   H+ + Oxaloacetate → CO2 + Pyruvate  (cytosol)
   Genes: HMPREF9988_RS01995 or WP_002490253.1

2. ATP:(R)-Glycerate 3-Phosphotransferase Ec:2.7.1.31
   ATP + D-glycerate → 3-Phospho-D-glycerate + ADP + H+  (cytosol)
   Genes: HMPREF9988_RS06570 or HMPREF9988_RS05995 or WP_002496284.1 or WP_002496140.1

3. Isocitrate:NADP+ Oxidoreductase (Decarboxylating) Ec:1.1.1.42
   Isocitrate + NADP+ ⇌ oxalatosuccinate(3-) + H+ + NADPH  (cytosol)
   Genes: HMPREF9988_RS09600

4. Oxalosuccinate:NADP+ Oxidoreductase (Decarboxylating) Ec:1.1.1.42
   oxalatosuccinate(3-) + H+ → 2-Oxoglutarate + CO2  (cytosol)
   Genes: HMPREF9988_RS09600

Subsystem: Unassigned